AGORA2 Salmonella enterica subsp enterica serovar Agona str SH08SF124: Glyoxylate and dicarboxylate metabolism
Organism: Salmonella enterica subsp enterica serovar Agona str SH08SF124
13 reactions and 37 genes.

- 2-Hydroxy-3-oxoadipate + CO2 <-> 2-Oxoglutarate + glyoxylate + H+ in the cytosol. 2-Hydroxy-3-oxoadipate glyoxylate-lyase (carboxylating), encoded by F514_RS30800.
- 2 glyoxylate + H+ -> 2-Hydroxy-3-oxopropanoate + CO2 in the cytosol. glyoxalate carboligase (EC 4.1.1.47), encoded by WP_001096868.1 or F514_RS38725.
- 3-hydroxypyruvate <-> 2-Hydroxy-3-oxopropanoate in the cytosol. hydroxypyruvate isomerase (EC 5.3.1.22), encoded by F514_RS38730 or F514_RS45575 or WP_000943594.1.
- 2-Hydroxy-3-oxopropanoate + H+ + NADH -> D-glycerate + NAD+ in the cytosol. tartronate semialdehyde reductase irreversible, encoded by (F514_RS38735 or WP_000178106.1 or WP_000765815.1 or F514_RS47095) or (WP_000178106.1 or WP_000765815.1 or F514_RS47095 or F514_RS38735).
- ATP + D-glycerate -> D-Glycerate 2-phosphate + ADP + H+ in the cytosol. Glycerate Kinase (EC 2.7.1.165, 2.7.1.31), encoded by F514_RS30160 or F514_RS33880.
- 2-Hydroxy-3-oxopropanoate + H+ + NADPH <-> D-glycerate + NADP+ in the cytosol. tartronate semialdehyde reductase, NADP (EC 1.1.1.60), encoded by (F514_RS38735 or F514_RS47095 or WP_000765815.1 or WP_000178106.1) or (WP_000178106.1 or WP_000765815.1 or F514_RS47095 or F514_RS38735).
- glyoxylate + H2O + NAD+ -> 2 H+ + NADH + oxalate(2-) in the cytosol. Glyoxylate Oxidase, encoded by F514_RS44465 or WP_001097674.1 or WP_000153505.1 or WP_001075642.1 or WP_000985847.1 or WP_000183988.1.
- CoA + H+ + L-malate <-> Acetyl-CoA + glyoxylate + H2O in the cytosol. Glyoxylate synthase, reversible (EC 2.3.3.9), encoded by 1262652.4.575_44.peg.
- Formamide + H2O -> Formate + Ammonium in the cytosol. formamidase (EC 3.5.1.49), no gene assigned.
- Formate + NAD+ -> CO2 + NADH in the cytosol. Formate Dehydrogenase (EC 1.2.1.2), encoded by F514_RS34485 or (F514_RS0124195 or F514_RS0124190) or F514_RS34490 or (F514_RS0124345 or F514_RS0124340) or F514_RS36995 or F514_RS37000 or F514_RS37005.
- H+ + (S)-lactaldehyde + NADH <-> (S)-propane-1,2-diol + NAD+ in the cytosol. lacaldehyde reductase (S-propane-1,2-diol forming) (EC 1.1.1.77), encoded by (WP_000013562.1 or WP_000009261.1 or F514_RS45245) or (WP_000009261.1 or F514_RS45245 or WP_000013562.1).
- 2-phosphonatoglycolate(3-) + H2O -> glycolate + phosphate in the cytosol. Phosphoglycolate Phosphatase (EC 3.1.3.18), encoded by WP_000359652.1 or F514_RS37745.
- L-tartrate -> H2O + Oxaloacetate in the cytosol. L(+)-tartrate dehydratase (EC 4.2.1.32), encoded by F514_RS47600 or (F514_RS49600 or F514_RS47605 or F514_RS31655).